One subsystem of Generated from BioCyc Pathway/Genome Database (bernardnguyen/RetSynth), a genome-scale metabolic model of an organism or community that the file does not name: 6 reactions.

reaction | equation | compartment | EC | gene rule | PMID
UDP-glucose:isoflavone 7-O-beta-D-glucosyltransferase | UDP-alpha-D-glucose + (-)-maackiain → H+ + (-)-maackiain-3-O-glucoside + UDP | CCO-CYTOSOL | 2.4.1.170 | - | -
RXN-4322-CPD-4222/WATER//CPD-3631/ALPHA-GLUCOSE.39. | (-)-maackiain-3-O-glucoside + H2O → (-)-maackiain + alpha-D-glucopyranose | CCO-CYTOSOL | - | () or () | -
RXN-4322-CPD-4222/WATER//CPD-3631/GLC.29. | (-)-maackiain-3-O-glucoside + H2O → (-)-maackiain + beta-D-glucopyranose | CCO-CYTOSOL | - | () or () | -
(-)-maackiain-3-O-glucoside beta-glucosidase | (-)-maackiain-3-O-glucoside + H2O → (-)-maackiain + D-glucopyranose | CCO-CYTOSOL | - | () or () | -
RXN-4320 | (-)-maackiain-3-O-glucoside + malonyl-CoA → (-)-maackiain-3-O-glucoside-6''-malonate + CoA | CCO-CYTOSOL | 2.3.1.115 | - | -
RXN-4321 | (-)-maackiain-3-O-glucoside-6''-malonate + H2O → H+ + malonate + (-)-maackiain-3-O-glucoside | CCO-CYTOSOL | - | - | -

Subsystem: maackiain conjugates interconversion